nitrate reduction VII (denitrification) in an organism or community that the file does not name
Subsystem of VYCS01-draft (chinnyy/Gapseq_sponge_MAGs), a genome-scale metabolic model of an organism or community that the file does not name. It holds 4 reactions and 2 genes.

1. nitric-oxide:ferricytochrome-c oxidoreductase (rxn00567_c0), EC 1.7.2.1, 1.9.3.2
   2 H+ [cytosol] + Cytochrome c2+ [cytosol] + Nitrite [extracellular space] -> Cytochrome c3+ [cytosol] + H2O [extracellular space] + NO [extracellular space]
   Genes: contig_1_776679_777701 or contig_1_1237833_1236946

2. nitric-oxide:ferricytochrome-c2 oxidoreductase (rxn05889_c0), EC 1.7.2.1, 1.9.3.2
   2 H+ + Nitrite + Ferrocytochrome c2 -> H2O + NO + Ferricytochrome c2  (cytosol)
   Genes: contig_1_776679_777701 or contig_1_1237833_1236946

3. nitric-oxide:oxidized azurin oxidoreductase (rxn05890_c0), EC 1.7.2.1, 1.9.3.2
   2 H+ + Nitrite + Reduced azurin -> H2O + NO + Oxidized azurin  (cytosol)
   Genes: contig_1_776679_777701 or contig_1_1237833_1236946

4. Nitrite reductase (NO forming) (rxn90093_c0), EC 1.7.2.1, 1.9.3.2
   2 H+ + Cytochrome c2+ + Nitrite -> H2O + Cytochrome c3+ + NO  (cytosol)
   Genes: contig_1_776679_777701 or contig_1_1237833_1236946

Genes: contig_1_776679_777701, contig_1_1237833_1236946